One subsystem of m9-EX_glc__D_e10.0-EX_o2_e0.0Context_Model (extrevaro/e-merlin), a genome-scale metabolic model of Escherichia coli str. K-12 substr. MG1655: 6 reactions and 12 genes.
The model file names no subsystems; reactions are grouped by the subsystem or pathway that their identifiers have in BiGG, VMH, KEGG or MetaCyc, so a group may be only a fragment of its pathway.

reaction | equation | compartment | EC | gene rule | PMID
Acetyl-CoA C-acetyltransferase | 2 Acetyl-CoA <-> Acetoacetyl-CoA + CoA | cytosol | 2.3.1.9 | atoB or fadI or fadA | -
Acetyl-CoA carboxylase | Acetyl-CoA + ATP C10H12N5O13P3 + Bicarbonate -> ADP C10H12N5O10P2 + H+ + Malonyl CoA C24H33N7O19P3S + Phosphate | cytosol | 6.4.1.2 | accA and accD and accB and accC | -
Malonyl-CoA-ACP transacylase | Acyl carrier protein + Malonyl CoA C24H33N7O19P3S <-> CoA + Malonyl-[acyl-carrier protein] | cytosol | 2.3.1.-, 2.3.1.0, 2.3.1.39 | fabD and acpP | -
Beta-ketoacyl-ACP synthase | Acetyl-ACP + H+ + Malonyl-[acyl-carrier protein] -> Acyl carrier protein + Acetoacetyl-ACP + CO2 | cytosol | 2.3.1.-, 2.3.1.179, 2.3.1.180 | fabF or fabB | -
Beta-ketoacyl-ACP synthase (2) | Acetyl-CoA + H+ + Malonyl-[acyl-carrier protein] -> Acetoacetyl-ACP + CO2 + CoA | cytosol | 2.3.1.180 | fabH | -
Malonyl-ACP decarboxylase | H+ + Malonyl-[acyl-carrier protein] -> Acetyl-ACP + CO2 | cytosol | 2.3.1, 4.1.1.87 | fabB | -

Subsystem: Membrane Lipid Metabolism